A KEGG organism pathway
Organism: Candidatus Hodgkinia cicadicola TETUND2 (Prokaryotes > Bacteria > Alphaproteobacteria > Hodgkinia)
The steps and any description are KEGG's general ones. This genome's genes are matched to them by orthology.

Reaction sequence 1:
(1) L-Serine <=> O-Acetyl-L-serine. L-Serine + Acetyl-CoA <=> O-Acetyl-L-serine + CoA (R00586, EC 2.3.1.30). Catalysed by serine O-acetyltransferase: cysE (HCTETUND2_082).
(2) O-Acetyl-L-serine + Hydrogen sulfide <=> L-Cysteine. O-Acetyl-L-serine + Hydrogen sulfide <=> L-Cysteine + Acetate (R00897, EC 2.5.1.47). Catalysed by cysteine synthase: cysK (HCTETUND2_048).

Reaction sequence 2 (genes listed for only part of it):
(1) 5-Phospho-alpha-D-ribose 1-diphosphate <=> 1-(5-Phospho-D-ribosyl)-ATP. Reaction R01071. No gene is listed for this step.
(2) 1-(5-Phospho-D-ribosyl)-ATP <=> Phosphoribosyl-AMP. 1-(5-Phospho-D-ribosyl)-ATP + H2O <=> Phosphoribosyl-AMP + Diphosphate (R04035, EC 3.6.1.31). Catalysed by phosphoribosyl-AMP cyclohydrolase / phosphoribosyl-ATP pyrophosphohydrolase: hisI (HCTETUND2_153).
(3) Phosphoribosyl-AMP <=> 5-(5-Phospho-D-ribosylaminoformimino)-1-(5-phosphoribosyl)-imidazole-4-carboxamide. Phosphoribosyl-AMP + H2O <=> 5-(5-Phospho-D-ribosylaminoformimino)-1-(5-phosphoribosyl)-imidazole-4-carboxamide (R04037, EC 3.5.4.19). Catalysed by phosphoribosyl-AMP cyclohydrolase: HCTETUND2_171; phosphoribosyl-AMP cyclohydrolase / phosphoribosyl-ATP pyrophosphohydrolase: hisI.
(4) 5-(5-Phospho-D-ribosylaminoformimino)-1-(5-phosphoribosyl)-imidazole-4-carboxamide <=> N-(5'-Phospho-D-1'-ribulosylformimino)-5-amino-1-(5''-phospho-D-ribosyl)-4-imidazolecarboxamide (R04640, EC 5.3.1.16). Catalysed by phosphoribosylformimino-5-aminoimidazole carboxamide ribotide isomerase: hisA (HCTETUND2_151).
(5) N-(5'-Phospho-D-1'-ribulosylformimino)-5-amino-1-(5''-phospho-D-ribosyl)-4-imidazolecarboxamide <=> D-erythro-1-(Imidazol-4-yl)glycerol 3-phosphate. N-(5'-Phospho-D-1'-ribulosylformimino)-5-amino-1-(5''-phospho-D-ribosyl)-4-imidazolecarboxamide + L-Glutamine <=> D-erythro-1-(Imidazol-4-yl)glycerol 3-phosphate + 1-(5'-Phosphoribosyl)-5-amino-4-imidazolecarboxamide + L-Glutamate (R04558, EC 4.3.2.10). Catalysed by imidazole glycerol-phosphate synthase subunit HisF: hisF (HCTETUND2_152); imidazole glycerol-phosphate synthase subunit HisH: hisH (HCTETUND2_150).
(6) D-erythro-1-(Imidazol-4-yl)glycerol 3-phosphate <=> 3-(Imidazol-4-yl)-2-oxopropyl phosphate. D-erythro-1-(Imidazol-4-yl)glycerol 3-phosphate <=> 3-(Imidazol-4-yl)-2-oxopropyl phosphate + H2O (R03457, EC 4.2.1.19). Catalysed by imidazoleglycerol-phosphate dehydratase: hisB (HCTETUND2_149).
(7) 3-(Imidazol-4-yl)-2-oxopropyl phosphate <=> L-Histidinol phosphate. L-Histidinol phosphate + 2-Oxoglutarate <=> 3-(Imidazol-4-yl)-2-oxopropyl phosphate + L-Glutamate (R03243, EC 2.6.1.9). Catalysed by histidinol-phosphate aminotransferase: hisC (HCTETUND2_095).
(8) L-Histidinol phosphate <=> L-Histidinol. Reaction R03013. No gene is listed for this step.
(9) L-Histidinol <=> L-Histidinal. L-Histidinol + NAD+ <=> L-Histidinal + NADH + H+ (R03012, EC 1.1.1.23). Catalysed by histidinol dehydrogenase: hisD (HCTETUND2_037).
(10) L-Histidinal <=> L-Histidine. L-Histidinal + H2O + NAD+ <=> L-Histidine + NADH + H+ (R01163, EC 1.1.1.23). Catalysed by histidinol dehydrogenase: hisD.

Further reactions:
L-Glutamate <=> L-Glutamyl-tRNA(Glu). tRNA(Glu) + L-Glutamate + ATP <=> L-Glutamyl-tRNA(Glu) + Diphosphate + AMP (R05578, EC 6.1.1.17). Catalysed by glutamyl-tRNA synthetase: gltX (HCTETUND2_172).
6,7-Dimethyl-8-(D-ribityl)lumazine <=> Riboflavin. 2 6,7-Dimethyl-8-(D-ribityl)lumazine <=> Riboflavin + 5-Amino-6-(1-D-ribitylamino)uracil (R00066, EC 2.5.1.9). Catalysed by riboflavin synthase: ribC (HCTETUND2_074).
Uroporphyrinogen III <=> Precorrin 2. 2 S-Adenosyl-L-methionine + Uroporphyrinogen III <=> 2 S-Adenosyl-L-homocysteine + Precorrin 2 (R03194, EC 2.1.1.107). Catalysed by uroporphyrin-III C-methyltransferase: cobA (HCTETUND2_137).
Phenylpyruvate <=> L-Phenylalanine. L-Phenylalanine + 2-Oxoglutarate <=> Phenylpyruvate + L-Glutamate (R00694, EC 2.6.1.9). Catalysed by histidinol-phosphate aminotransferase: hisC.
L-Tyrosine <=> 3-(4-Hydroxyphenyl)pyruvate. L-Tyrosine + 2-Oxoglutarate <=> 3-(4-Hydroxyphenyl)pyruvate + L-Glutamate (R00734, EC 2.6.1.9). Catalysed by histidinol-phosphate aminotransferase: hisC.
L-Homocysteine <=> L-Methionine. 5-Methyltetrahydrofolate + L-Homocysteine <=> Tetrahydrofolate + L-Methionine (R00946, EC 2.1.1.13). Catalysed by 5-methyltetrahydrofolate--homocysteine methyltransferase: metH (HCTETUND2_103).
D-Ribose 5-phosphate <=> 5-Phospho-alpha-D-ribose 1-diphosphate. ATP + D-Ribose 5-phosphate <=> AMP + 5-Phospho-alpha-D-ribose 1-diphosphate (R01049, EC 2.7.6.1). Catalysed by ribose-phosphate pyrophosphokinase: prs (HCTETUND2_030).

The pathway described above: Biosynthesis of secondary metabolites - Candidatus Hodgkinia cicadicola TETUND2
KEGG pathway hcd01110
Class: Pathway map

Modules complete in this genome:
Cysteine biosynthesis, serine => cysteine (M00021)
